Cardiolipin Biosynthesis CL(16:1(9Z)/16:1(9Z)/20:5(5Z,8Z,11Z,14Z,17Z)/20:4(5Z,8Z,11Z,14Z)) (SMP0209821)

Organism: Homo sapiens
Category: Metabolite Pathway / Metabolic

Description:
Cardiolipin (CL) is an important component of the inner mitochondrial membrane where it constitutes about 20% of the total lipid composition. It is essential for the optimal function of numerous enzymes that are involved in mitochondrial energy metabolism (Wikipedia). Cardiolipin biosynthesis occurs mainly in the mitochondria, but there also exists an alternative synthesis route for CDP-diacylglycerol that takes place in the endoplasmic reticulum. This second route may supplement this pathway. All membrane-localized enzymes are coloured dark green in the image. First, dihydroxyacetone phosphate (or glycerone phosphate) from glycolysis is used by the cytosolic enzyme glycerol-3-phosphate dehydrogenase [NAD(+)] to synthesize sn-glycerol 3-phosphate. Second, the mitochondrial outer membrane enzyme glycerol-3-phosphate acyltransferase esterifies an acyl-group to the sn-1 position of sn-glycerol 3-phosphate to form 1-acyl-sn-glycerol 3-phosphate (lysophosphatidic acid or LPA). Third, the enzyme 1-acyl-sn-glycerol-3-phosphate acyltransferase converts LPA into phosphatidic acid (PA or 1,2-diacyl-sn-glycerol 3-phosphate) by esterifying an acyl-group to the sn-2 position of the glycerol backbone. PA is then transferred to the inner mitochondrial membrane to continue cardiolipin synthesis. Fourth, magnesium-dependent phosphatidate cytidylyltransferase catalyzes the conversion of PA into CDP-diacylglycerol. Fifth, CDP-diacylglycerol--glycerol-3-phosphate 3-phosphatidyltransferase synthesizes phosphatidylglycerophosphate (PGP). Sixth, phosphatidylglycerophosphatase and protein-tyrosine phosphatase dephosphorylates PGP to form phosphatidylglycerol (PG). Last, cardiolipin synthase catalyzes the synthesis of cardiolipin by transferring a phosphatidyl group from a second CDP-diacylglycerol to PG. It requires a divalent metal cation cofactor.

References:
PMID 16678169, PMID 21173190, PMID 22409430, PMID 18238778, PMID 24549054, PMID 7772607, PMID 14702039, PMID 17974005